One subsystem of Pelethenecus_faecipullorum_corn_gapFilled_adapted (ParkinsonLab/Chicken_microbiome), a genome-scale metabolic model of an organism or community that the file does not name: 5 reactions and 2 genes.

- ATP + Thymidine => ADP + H+ + dTMP in the cytosol. ATP:thymidine 5'-phosphotransferase (EC 2.7.1.145, 2.7.1.21, 2.7.1.75), encoded by k141_50_12033_11470.
- 5-10-Methylenetetrahydrofolate + dUMP + FMNH2 <=> H+ + FMN + Tetrahydrofolate + dTMP in the cytosol. TMDSf (EC 2.1.1.45), encoded by k141_122_189_1052.
- ATP + Deoxyuridine => ADP + H+ + dUMP in the cytosol. ATP:deoxyuridine 5'-phosphotransferase (EC 2.7.1.145, 2.7.1.21, 2.7.1.75), encoded by k141_50_12033_11470.
- 5-10-Methylenetetrahydrofolate + dUMP => dTMP + Dihydrofolate in the cytosol. 5,10-Methylenetetrahydrofolate:dUMP C-methyltransferase (EC 2.1.1.45), encoded by k141_122_189_1052.
- ATP + Floxuridine => ADP + 5-Fluorodeoxyuridine monophosphate in the cytosol. ATP:5-fluorodeoxyuridine 5'-phosphotransferase (EC 2.7.1.145, 2.7.1.21, 2.7.1.75), encoded by k141_50_12033_11470.

Genes: k141_50_12033_11470, k141_122_189_1052

Subsystem: pyrimidine deoxyribonucleosides salvage